Cardiolipin Biosynthesis CL(i-12:0/i-13:0/a-25:0/a-21:0)[rac] (SMP0557594)

Organism: Bos taurus
Category: Metabolite Pathway / Metabolic
Propagated by homology from SMP0382292

Description:
Cardiolipin (CL) is an important component of the inner mitochondrial membrane where it constitutes about 20% of the total lipid composition. It is essential for the optimal function of numerous enzymes that are involved in mitochondrial energy metabolism (Wikipedia). Cardiolipin biosynthesis occurs mainly in the mitochondria, but there also exists an alternative synthesis route for CDP-diacylglycerol that takes place in the endoplasmic reticulum. This second route may supplement this pathway. All membrane-localized enzymes are coloured dark green in the image. First, dihydroxyacetone phosphate (or glycerone phosphate) from glycolysis is used by the cytosolic enzyme glycerol-3-phosphate dehydrogenase [NAD(+)] to synthesize sn-glycerol 3-phosphate. Second, the mitochondrial outer membrane enzyme glycerol-3-phosphate acyltransferase esterifies an acyl-group to the sn-1 position of sn-glycerol 3-phosphate to form 1-acyl-sn-glycerol 3-phosphate (lysophosphatidic acid or LPA). Third, the enzyme 1-acyl-sn-glycerol-3-phosphate acyltransferase converts LPA into phosphatidic acid (PA or 1,2-diacyl-sn-glycerol 3-phosphate) by esterifying an acyl-group to the sn-2 position of the glycerol backbone. PA is then transferred to the inner mitochondrial membrane to continue cardiolipin synthesis. Fourth, magnesium-dependent phosphatidate cytidylyltransferase catalyzes the conversion of PA into CDP-diacylglycerol. Fifth, CDP-diacylglycerol--glycerol-3-phosphate 3-phosphatidyltransferase synthesizes phosphatidylglycerophosphate (PGP). Sixth, phosphatidylglycerophosphatase and protein-tyrosine phosphatase dephosphorylates PGP to form phosphatidylglycerol (PG). Last, cardiolipin synthase catalyzes the synthesis of cardiolipin by transferring a phosphatidyl group from a second CDP-diacylglycerol to PG. It requires a divalent metal cation cofactor.

Proteins:
Glycerol-3-phosphate dehydrogenase [NAD(+)], cytoplasmic (GPD1, Q5EA88); Glycerol-3-phosphate dehydrogenase [NAD(+)], cytoplasmic (GPD1, Q2HJE6); Phosphatidate cytidylyltransferase 2 (CDS2, A0JNC1); CDP-diacylglycerol--glycerol-3-phosphate 3-phosphatidyltransferase, mitochondrial (PGS1, Q2KJ28); Glycerol-3-phosphate acyltransferase; 1-Acyl-sn-glycerol-3-phosphate acyltransferase epsilon; Phosphatidylglycerophosphatase and protein-tyrosine phosphatase 1; Cardiolipin synthase

Genes in the diagram:
GPAM, AGPAT4, PTPMT1, CRLS1

Metabolites:
CDP-DG(a-25:0/a-21:0); CDP-DG(i-12:0/i-13:0); Coenzyme A; Cytidine monophosphate; Cytidine triphosphate; Dihydroxyacetone phosphate; Glycerol 3-phosphate; Hydrogen Ion; Isododecanoyl-CoA; Isotridecanoyl-CoA; LysoPA(i-12:0/0:0); NAD; NADH; PA(i-12:0/i-13:0); PG(16:0/16:0); PGP(i-12:0/i-13:0); Phosphate; Pyrophosphate; Water

Reactions among these elements:
1. Dihydroxyacetone phosphate + NADH => Glycerol 3-phosphate + NAD; enzyme: Glycerol-3-phosphate dehydrogenase [NAD(+)], cytoplasmic (GPD1)
2. Isododecanoyl-CoA + Glycerol 3-phosphate => Coenzyme A + LysoPA(i-12:0/0:0); enzyme: Glycerol-3-phosphate acyltransferase
3. LysoPA(i-12:0/0:0) + Isotridecanoyl-CoA => PA(i-12:0/i-13:0) + Coenzyme A; enzyme: 1-Acyl-sn-glycerol-3-phosphate acyltransferase epsilon
4. Cytidine triphosphate + PA(i-12:0/i-13:0) => Pyrophosphate + CDP-DG(i-12:0/i-13:0); enzyme: Phosphatidate cytidylyltransferase 2
5. CDP-DG(i-12:0/i-13:0) + Glycerol 3-phosphate => PGP(i-12:0/i-13:0) + Cytidine monophosphate; enzyme: CDP-diacylglycerol--glycerol-3-phosphate 3-phosphatidyltransferase, mitochondrial

References:
PMID 16305752, PMID 16276094, PMID 19393038